Path2Models BMID000000141999: Glucosinolate biosynthesis
Organism: Pseudomonas stutzeri (strain A1501)
3 reactions and 4 genes.
The model assigns no subsystems; reactions are grouped by the KEGG pathway of their KEGG reaction, so a group may be only a fragment of its pathway. Arrows are two-way because the pipeline did not curate directions.

1. L-Valine:2-oxoglutarate aminotransferase, EC 2.6.1.42, 2.6.1.6
   3-methyl-2-oxobutanoate + L-glutamate <-> L-valine zwitterion + 2-oxoglutarate  (intracellular)
   Genes: PST_3850 or PST_0867 or PST_2537 or MetaCyc_GJER_3845_MONOMER

2. L-Isoleucine:2-oxoglutarate aminotransferase, EC 2.6.1.42, 2.6.1.67
   2-oxoglutarate + L-isoleucine zwitterion <-> (S)-3-methyl-2-oxovalerate + L-glutamate  (intracellular)
   Genes: PST_3850 or PST_0867 or MetaCyc_GJER_3845_MONOMER

3. L-Leucine:2-oxoglutarate aminotransferase, EC 2.6.1.42, 2.6.1.6, 2.6.1.67
   4-methyl-2-oxopentanoate + L-glutamate <-> L-leucine zwitterion + 2-oxoglutarate  (intracellular)
   Genes: PST_3850 or PST_0867 or MetaCyc_GJER_3845_MONOMER